A KEGG organism pathway
Organism: Salmonella enterica subsp. enterica serovar Enteritidis OLF-SE1-1019-1 (Prokaryotes > Bacteria > Enterobacteria > Salmonella) (part 1 of 3)
Derived from the reference map by orthology, which does not show that the pathway is active here.

Reaction sequence 1
1) L-Glutamate <=> L-Glutamyl-tRNA(Glu). tRNA(Glu) + L-Glutamate + ATP <=> L-Glutamyl-tRNA(Glu) + Diphosphate + AMP (R05578, EC 6.1.1.17). Catalysed by glutamyl-tRNA synthetase: gltX (IY59_12485).
2) L-Glutamyl-tRNA(Glu) <=> (S)-4-Amino-5-oxopentanoate. L-Glutamyl-tRNA(Glu) + NADPH + H+ <=> (S)-4-Amino-5-oxopentanoate + tRNA(Glu) + NADP+ (R04109, EC 1.2.1.70). Catalysed by glutamyl-tRNA reductase: hemA (IY59_06645).
3) (S)-4-Amino-5-oxopentanoate <=> 5-Aminolevulinate. 5-Aminolevulinate <=> (S)-4-Amino-5-oxopentanoate (R02272, EC 5.4.3.8). Catalysed by glutamate-1-semialdehyde 2,1-aminomutase: IY59_01055.
4) 5-Aminolevulinate <=> Porphobilinogen. 2 5-Aminolevulinate <=> Porphobilinogen + 2 H2O (R00036, EC 4.2.1.24). Catalysed by porphobilinogen synthase: IY59_01845.
5) Porphobilinogen <=> Hydroxymethylbilane. 4 Porphobilinogen + H2O <=> Hydroxymethylbilane + 4 Ammonia (R00084, EC 2.5.1.61). Catalysed by hydroxymethylbilane synthase: hemC (IY59_19785).
6) Hydroxymethylbilane <=> Uroporphyrinogen III. Hydroxymethylbilane <=> Uroporphyrinogen III + H2O (R03165, EC 4.2.1.75). Catalysed by uroporphyrinogen-III synthase: hemD (IY59_19780).
7) Uroporphyrinogen III <=> Coproporphyrinogen III. Uroporphyrinogen III <=> Coproporphyrinogen III + 4 CO2 (R03197, EC 4.1.1.37). Catalysed by uroporphyrinogen decarboxylase: hemE (IY59_20960).
8) Coproporphyrinogen III <=> Protoporphyrinogen IX. Coproporphyrinogen III + Oxygen <=> Protoporphyrinogen IX + 2 CO2 + 2 H2O (R03220, EC 1.3.3.3). Catalysed by coproporphyrinogen III oxidase: IY59_12680. Alternatively: Coproporphyrinogen III + 2 S-Adenosyl-L-methionine <=> Protoporphyrinogen IX + 2 CO2 + 2 L-Methionine + 2 5'-Deoxyadenosine (R06895, EC 1.3.98.3). Catalysed by oxygen-independent coproporphyrinogen III oxidase: IY59_20100, IY59_20135.
9) Protoporphyrinogen IX <=> Protoporphyrin. Protoporphyrinogen IX + 3 Quinone <=> Protoporphyrin + 3 Hydroquinone (R09489, EC 1.3.5.3). Catalysed by menaquinone-dependent protoporphyrinogen oxidase: hemG (IY59_20015).
10) Protoporphyrin <=> Heme. Protoporphyrin + Fe2+ <=> Heme + 2 H+ (R00310, EC 4.98.1.1). Catalysed by protoporphyrin/coproporphyrin ferrochelatase: IY59_02445.

Reaction sequence 2
1) Pyruvate <=> (S)-2-Acetolactate. (S)-2-Acetolactate + CO2 <=> 2 Pyruvate (R00226, EC 2.2.1.6). Catalysed by acetolactate synthase I/II/III large subunit: IY59_00605, IY59_19075, IY59_19605; acetolactate synthase I/III small subunit: ilvH (IY59_00610), IY59_19070; acetolactate synthase II small subunit: ilvM (IY59_19610).
2) (S)-2-Acetolactate <=> 3-Hydroxy-3-methyl-2-oxobutanoic acid (R05071, EC 1.1.1.86). Catalysed by ketol-acid reductoisomerase: IY59_19645.
3) 3-Hydroxy-3-methyl-2-oxobutanoic acid <=> (R)-2,3-Dihydroxy-3-methylbutanoate. (R)-2,3-Dihydroxy-3-methylbutanoate + NADP+ <=> 3-Hydroxy-3-methyl-2-oxobutanoic acid + NADPH + H+ (R04440, EC 1.1.1.86). Catalysed by ketol-acid reductoisomerase: IY59_19645.
Alternative to steps 2-3: (S)-2-Acetolactate => (R)-2,3-Dihydroxy-3-methylbutanoate. (R)-2,3-Dihydroxy-3-methylbutanoate + NADP+ <=> (S)-2-Acetolactate + NADPH + H+ (R04439, EC 1.1.1.86). Catalysed by ketol-acid reductoisomerase: IY59_19645.
4) (R)-2,3-Dihydroxy-3-methylbutanoate <=> 3-Methyl-2-oxobutanoic acid. (R)-2,3-Dihydroxy-3-methylbutanoate <=> 3-Methyl-2-oxobutanoic acid + H2O (R04441, EC 4.2.1.9). Catalysed by dihydroxy-acid dehydratase: IY59_17745, IY59_19620.
5) 3-Methyl-2-oxobutanoic acid <=> L-Valine. L-Valine + 2-Oxoglutarate <=> 3-Methyl-2-oxobutanoic acid + L-Glutamate (R01214, EC 2.6.1.42). Catalysed by branched-chain amino acid aminotransferase: IY59_19615.
6) New starting compound: 2-Oxobutanoate <=> (S)-2-Aceto-2-hydroxybutanoate. Pyruvate + 2-Oxobutanoate <=> (S)-2-Aceto-2-hydroxybutanoate + CO2 (R08648, EC 2.2.1.6). Catalysed by acetolactate synthase I/II/III large subunit: IY59_00605, IY59_19075, IY59_19605; acetolactate synthase I/III small subunit: ilvH, IY59_19070; acetolactate synthase II small subunit: ilvM.
7) (S)-2-Aceto-2-hydroxybutanoate <=> (R)-3-Hydroxy-3-methyl-2-oxopentanoate (R05069, EC 1.1.1.86). Catalysed by ketol-acid reductoisomerase: IY59_19645.
8) (R)-3-Hydroxy-3-methyl-2-oxopentanoate <=> (R)-2,3-Dihydroxy-3-methylpentanoate. (R)-2,3-Dihydroxy-3-methylpentanoate + NADP+ <=> (R)-3-Hydroxy-3-methyl-2-oxopentanoate + NADPH + H+ (R05068, EC 1.1.1.86). Catalysed by ketol-acid reductoisomerase: IY59_19645.
9) (R)-2,3-Dihydroxy-3-methylpentanoate <=> (S)-3-Methyl-2-oxopentanoic acid. (R)-2,3-Dihydroxy-3-methylpentanoate <=> (S)-3-Methyl-2-oxopentanoic acid + H2O (R05070, EC 4.2.1.9). Catalysed by dihydroxy-acid dehydratase: IY59_17745, IY59_19620.
10) (S)-3-Methyl-2-oxopentanoic acid <=> L-Isoleucine. L-Isoleucine + 2-Oxoglutarate <=> (S)-3-Methyl-2-oxopentanoic acid + L-Glutamate (R02199, EC 2.6.1.42). Catalysed by branched-chain amino acid aminotransferase: IY59_19615.

Reaction sequence 3
1) 5-Phospho-alpha-D-ribose 1-diphosphate <=> 1-(5-Phospho-D-ribosyl)-ATP. 1-(5-Phospho-D-ribosyl)-ATP + Diphosphate <=> ATP + 5-Phospho-alpha-D-ribose 1-diphosphate (R01071, EC 2.4.2.17). Catalysed by ATP phosphoribosyltransferase: hisG (IY59_10740).
2) 1-(5-Phospho-D-ribosyl)-ATP <=> Phosphoribosyl-AMP. 1-(5-Phospho-D-ribosyl)-ATP + H2O <=> Phosphoribosyl-AMP + Diphosphate (R04035, EC 3.6.1.31). Catalysed by phosphoribosyl-AMP cyclohydrolase / phosphoribosyl-ATP pyrophosphohydrolase: IY59_10775.
3) Phosphoribosyl-AMP <=> 5-(5-Phospho-D-ribosylaminoformimino)-1-(5-phosphoribosyl)-imidazole-4-carboxamide. Phosphoribosyl-AMP + H2O <=> 5-(5-Phospho-D-ribosylaminoformimino)-1-(5-phosphoribosyl)-imidazole-4-carboxamide (R04037, EC 3.5.4.19). Catalysed by phosphoribosyl-AMP cyclohydrolase / phosphoribosyl-ATP pyrophosphohydrolase: IY59_10775.
4) 5-(5-Phospho-D-ribosylaminoformimino)-1-(5-phosphoribosyl)-imidazole-4-carboxamide <=> N-(5'-Phospho-D-1'-ribulosylformimino)-5-amino-1-(5''-phospho-D-ribosyl)-4-imidazolecarboxamide (R04640, EC 5.3.1.16). Catalysed by phosphoribosylformimino-5-aminoimidazole carboxamide ribotide isomerase: IY59_10765.
5) N-(5'-Phospho-D-1'-ribulosylformimino)-5-amino-1-(5''-phospho-D-ribosyl)-4-imidazolecarboxamide <=> D-erythro-1-(Imidazol-4-yl)glycerol 3-phosphate. N-(5'-Phospho-D-1'-ribulosylformimino)-5-amino-1-(5''-phospho-D-ribosyl)-4-imidazolecarboxamide + L-Glutamine <=> D-erythro-1-(Imidazol-4-yl)glycerol 3-phosphate + 1-(5'-Phosphoribosyl)-5-amino-4-imidazolecarboxamide + L-Glutamate (R04558, EC 4.3.2.10). Catalysed by imidazole glycerol-phosphate synthase subunit HisF: IY59_10770; imidazole glycerol-phosphate synthase subunit HisH: hisH (IY59_10760).
6) D-erythro-1-(Imidazol-4-yl)glycerol 3-phosphate <=> 3-(Imidazol-4-yl)-2-oxopropyl phosphate. D-erythro-1-(Imidazol-4-yl)glycerol 3-phosphate <=> 3-(Imidazol-4-yl)-2-oxopropyl phosphate + H2O (R03457, EC 4.2.1.19). Catalysed by imidazoleglycerol-phosphate dehydratase / histidinol-phosphatase: IY59_10755.
7) 3-(Imidazol-4-yl)-2-oxopropyl phosphate <=> L-Histidinol phosphate. L-Histidinol phosphate + 2-Oxoglutarate <=> 3-(Imidazol-4-yl)-2-oxopropyl phosphate + L-Glutamate (R03243, EC 2.6.1.9). Catalysed by histidinol-phosphate aminotransferase: IY59_10750.
8) L-Histidinol phosphate <=> L-Histidinol. L-Histidinol phosphate + H2O <=> L-Histidinol + Orthophosphate (R03013, EC 3.1.3.15). Catalysed by imidazoleglycerol-phosphate dehydratase / histidinol-phosphatase: IY59_10755.
9) L-Histidinol <=> L-Histidinal. L-Histidinol + NAD+ <=> L-Histidinal + NADH + H+ (R03012, EC 1.1.1.23). Catalysed by histidinol dehydrogenase: hisD (IY59_10745).
10) L-Histidinal <=> L-Histidine. L-Histidinal + H2O + NAD+ <=> L-Histidine + NADH + H+ (R01163, EC 1.1.1.23). Catalysed by histidinol dehydrogenase: hisD.

Reaction sequence 4
1) GTP <=> 2,5-Diamino-6-(5-phospho-D-ribosylamino)pyrimidin-4(3H)-one. GTP + 4 H2O <=> Formate + 2,5-Diamino-6-(5-phospho-D-ribosylamino)pyrimidin-4(3H)-one + 2 Orthophosphate (R00425, EC 3.5.4.25). Catalysed by GTP cyclohydrolase II: ribA (IY59_06980).
2) 2,5-Diamino-6-(5-phospho-D-ribosylamino)pyrimidin-4(3H)-one <=> 5-Amino-6-(5'-phosphoribosylamino)uracil. 2,5-Diamino-6-(5-phospho-D-ribosylamino)pyrimidin-4(3H)-one + H2O <=> 5-Amino-6-(5'-phosphoribosylamino)uracil + Ammonia (R03459, EC 3.5.4.26). Catalysed by diaminohydroxyphosphoribosylaminopyrimidine deaminase / 5-amino-6-(5-phosphoribosylamino)uracil reductase: ribD (IY59_02080).
3) 5-Amino-6-(5'-phosphoribosylamino)uracil <=> 5-Amino-6-(5'-phospho-D-ribitylamino)uracil. 5-Amino-6-(5'-phospho-D-ribitylamino)uracil + NADP+ <=> 5-Amino-6-(5'-phosphoribosylamino)uracil + NADPH + H+ (R03458, EC 1.1.1.193). Catalysed by diaminohydroxyphosphoribosylaminopyrimidine deaminase / 5-amino-6-(5-phosphoribosylamino)uracil reductase: ribD.
4) 5-Amino-6-(5'-phospho-D-ribitylamino)uracil <=> 5-Amino-6-(1-D-ribitylamino)uracil. 5-Amino-6-(5'-phospho-D-ribitylamino)uracil + H2O <=> 5-Amino-6-(1-D-ribitylamino)uracil + Orthophosphate (R07280, EC 3.1.3.104). Catalysed by FMN hydrolase / 5-amino-6-(5-phospho-D-ribitylamino)uracil phosphatase: IY59_04285; FMN hydrolase / 5-amino-6-(5-phospho-D-ribitylamino)uracil phosphatase: IY59_19830.
5) New starting compound: D-Ribulose 5-phosphate <=> L-3,4-Dihydroxybutan-2-one 4-phosphate. D-Ribulose 5-phosphate <=> L-3,4-Dihydroxybutan-2-one 4-phosphate + Formate (R07281, EC 4.1.99.12). Catalysed by 3,4-dihydroxy 2-butanone 4-phosphate synthase: ribB (IY59_16060).
6) 5-Amino-6-(1-D-ribitylamino)uracil + L-3,4-Dihydroxybutan-2-one 4-phosphate <=> 6,7-Dimethyl-8-(D-ribityl)lumazine. 5-Amino-6-(1-D-ribitylamino)uracil + L-3,4-Dihydroxybutan-2-one 4-phosphate <=> 6,7-Dimethyl-8-(D-ribityl)lumazine + 2 H2O + Orthophosphate (R04457, EC 2.5.1.78). Catalysed by 6,7-dimethyl-8-ribityllumazine synthase: ribH (IY59_02085).
7) 6,7-Dimethyl-8-(D-ribityl)lumazine <=> Riboflavin. 2 6,7-Dimethyl-8-(D-ribityl)lumazine <=> Riboflavin + 5-Amino-6-(1-D-ribitylamino)uracil (R00066, EC 2.5.1.9). Catalysed by riboflavin synthase: IY59_08590.
8) Riboflavin <=> FMN. ATP + Riboflavin <=> ADP + FMN (R00549, EC 2.7.1.26). Catalysed by riboflavin kinase / FMN adenylyltransferase: IY59_00235.
9) FMN <=> FAD. ATP + FMN <=> Diphosphate + FAD (R00161, EC 2.7.7.2). Catalysed by riboflavin kinase / FMN adenylyltransferase: IY59_00235.

Reaction sequence 5
1) Chorismate <=> Isochorismate (R01717, EC 5.4.4.2). Catalysed by isochorismate synthase: IY59_02940; menaquinone-specific isochorismate synthase: IY59_11910.
2) Isochorismate <=> 2-Succinyl-5-enolpyruvyl-6-hydroxy-3-cyclohexene-1-carboxylate. Isochorismate + 2-Oxoglutarate <=> 2-Succinyl-5-enolpyruvyl-6-hydroxy-3-cyclohexene-1-carboxylate + CO2 (R08165, EC 2.2.1.9). Catalysed by 2-succinyl-5-enolpyruvyl-6-hydroxy-3-cyclohexene-1-carboxylate synthase: IY59_11905.
3) 2-Succinyl-5-enolpyruvyl-6-hydroxy-3-cyclohexene-1-carboxylate <=> (1R,6R)-6-Hydroxy-2-succinylcyclohexa-2,4-diene-1-carboxylate. 2-Succinyl-5-enolpyruvyl-6-hydroxy-3-cyclohexene-1-carboxylate <=> (1R,6R)-6-Hydroxy-2-succinylcyclohexa-2,4-diene-1-carboxylate + Pyruvate (R08166, EC 4.2.99.20). Catalysed by 2-succinyl-6-hydroxy-2,4-cyclohexadiene-1-carboxylate synthase: IY59_11900.
4) (1R,6R)-6-Hydroxy-2-succinylcyclohexa-2,4-diene-1-carboxylate <=> 2-Succinylbenzoate. 2-Succinylbenzoate + H2O <=> (1R,6R)-6-Hydroxy-2-succinylcyclohexa-2,4-diene-1-carboxylate (R04031, EC 4.2.1.113). Catalysed by o-succinylbenzoate synthase: IY59_11890.
5) 2-Succinylbenzoate <=> 2-Succinylbenzoyl-CoA. ATP + 2-Succinylbenzoate + CoA <=> AMP + Diphosphate + 2-Succinylbenzoyl-CoA (R04030, EC 6.2.1.26). Catalysed by o-succinylbenzoate---CoA ligase: IY59_11885.
6) 2-Succinylbenzoyl-CoA <=> 1,4-Dihydroxy-2-naphthoyl-CoA. 2-Succinylbenzoyl-CoA <=> 1,4-Dihydroxy-2-naphthoyl-CoA + H2O (R07263, EC 4.1.3.36). Catalysed by naphthoate synthase: IY59_11895.
7) 1,4-Dihydroxy-2-naphthoyl-CoA <=> 1,4-Dihydroxy-2-naphthoate. 1,4-Dihydroxy-2-naphthoyl-CoA + H2O <=> 1,4-Dihydroxy-2-naphthoate + CoA (R07262, EC 3.1.2.28). Catalysed by 1,4-dihydroxy-2-naphthoyl-CoA hydrolase: IY59_08890.
8) 1,4-Dihydroxy-2-naphthoate + all-trans-Polyprenyl diphosphate <=> Demethylmenaquinol. all-trans-Polyprenyl diphosphate + 1,4-Dihydroxy-2-naphthoate <=> Demethylmenaquinol + Diphosphate + CO2 (R10757, EC 2.5.1.74). Catalysed by 1,4-dihydroxy-2-naphthoate polyprenyltransferase: IY59_20550.
9) Demethylmenaquinol <=> Menaquinol. Demethylmenaquinol + S-Adenosyl-L-methionine <=> Menaquinol + S-Adenosyl-L-homocysteine (R09736, EC 2.1.1.163). Catalysed by demethylmenaquinone methyltransferase / 2-methoxy-6-polyprenyl-1,4-benzoquinol methylase: ubiE (IY59_19935).

Reaction sequence 6
1) Chorismate <=> 4-Hydroxybenzoate. 4-Hydroxybenzoate + Pyruvate <=> Chorismate (R01302, EC 4.1.3.40). Catalysed by chorismate lyase: ubiC (IY59_21205).
2) 4-Hydroxybenzoate + all-trans-Polyprenyl diphosphate <=> 4-Hydroxy-3-polyprenylbenzoate. all-trans-Polyprenyl diphosphate + 4-Hydroxybenzoate <=> 4-Hydroxy-3-polyprenylbenzoate + Diphosphate (R05000, EC 2.5.1.39). Catalysed by 4-hydroxybenzoate polyprenyltransferase: ubiA (IY59_21210).
3) 4-Hydroxy-3-polyprenylbenzoate <=> 2-Polyprenylphenol. 2-Polyprenylphenol + CO2 <=> 4-Hydroxy-3-polyprenylbenzoate (R04985, EC 4.1.1.98). Catalysed by 4-hydroxy-3-polyprenylbenzoate decarboxylase: IY59_19975; flavin prenyltransferase: IY59_12160, IY59_14625.
4) 2-Polyprenylphenol <=> 2-Polyprenyl-6-hydroxyphenol. 2-Polyprenylphenol + NADPH + H+ + Oxygen <=> 2-Polyprenyl-6-hydroxyphenol + NADP+ + H2O (R08768, EC 1.14.13.240). Catalysed by 2-polyprenylphenol 6-hydroxylase: IY59_15340.
5) 2-Polyprenyl-6-hydroxyphenol <=> 2-Polyprenyl-6-methoxyphenol. 2-Polyprenyl-6-hydroxyphenol + S-Adenosyl-L-methionine <=> 2-Polyprenyl-6-methoxyphenol + S-Adenosyl-L-homocysteine (R08769, EC 2.1.1.222). Catalysed by 2-polyprenyl-6-hydroxyphenyl methylase / 3-demethylubiquinone-9 3-methyltransferase: IY59_11735.
6) 2-Polyprenyl-6-methoxyphenol <=> 2-Methoxy-6-all-trans-polyprenyl-1,4-benzoquinol. 2-Polyprenyl-6-methoxyphenol + Oxygen <=> 2-Methoxy-6-all-trans-polyprenyl-1,4-benzoquinol + H2O (R12658, EC 1.14.13.-). Catalysed by 2-octaprenyl-6-methoxyphenol hydroxylase: IY59_15345.
7) 2-Methoxy-6-all-trans-polyprenyl-1,4-benzoquinol <=> 5-Methoxy-2-methyl-3-(all-trans-polyprenyl)benzene-1,4-diol. S-Adenosyl-L-methionine + 2-Methoxy-6-all-trans-polyprenyl-1,4-benzoquinol <=> S-Adenosyl-L-homocysteine + 5-Methoxy-2-methyl-3-(all-trans-polyprenyl)benzene-1,4-diol (R09737, EC 2.1.1.201). Catalysed by demethylmenaquinone methyltransferase / 2-methoxy-6-polyprenyl-1,4-benzoquinol methylase: ubiE.
8) 5-Methoxy-2-methyl-3-(all-trans-polyprenyl)benzene-1,4-diol <=> 3-Demethylubiquinol. 5-Methoxy-2-methyl-3-(all-trans-polyprenyl)benzene-1,4-diol + Reduced acceptor + Oxygen <=> 3-Demethylubiquinol + Acceptor + H2O (R12067, EC 1.14.99.60). Catalysed by 3-demethoxyubiquinol 3-hydroxylase: ubiF (IY59_03325).
9) 3-Demethylubiquinol <=> Ubiquinol. S-Adenosyl-L-methionine + 3-Demethylubiquinol <=> S-Adenosyl-L-homocysteine + Ubiquinol (R12657, EC 2.1.1.64). Catalysed by 2-polyprenyl-6-hydroxyphenyl methylase / 3-demethylubiquinone-9 3-methyltransferase: IY59_11735.

Reaction sequence 7
1) D-Glyceraldehyde 3-phosphate + Pyruvate <=> 1-Deoxy-D-xylulose 5-phosphate. Pyruvate + D-Glyceraldehyde 3-phosphate <=> 1-Deoxy-D-xylulose 5-phosphate + CO2 (R05636, EC 2.2.1.7). Catalysed by 1-deoxy-D-xylulose-5-phosphate synthase: IY59_02110.
2) 1-Deoxy-D-xylulose 5-phosphate <=> 2-C-Methyl-D-erythritol 4-phosphate. 2-C-Methyl-D-erythritol 4-phosphate + NADP+ <=> 1-Deoxy-D-xylulose 5-phosphate + NADPH + H+ (R05688, EC 1.1.1.267). Catalysed by 1-deoxy-D-xylulose-5-phosphate reductoisomerase: IY59_01150.
3) 2-C-Methyl-D-erythritol 4-phosphate <=> 4-(Cytidine 5'-diphospho)-2-C-methyl-D-erythritol. 2-C-Methyl-D-erythritol 4-phosphate + CTP <=> 4-(Cytidine 5'-diphospho)-2-C-methyl-D-erythritol + Diphosphate (R05633, EC 2.7.7.60). Catalysed by 2-C-methyl-D-erythritol 4-phosphate cytidylyltransferase: IY59_14670.
4) 4-(Cytidine 5'-diphospho)-2-C-methyl-D-erythritol <=> 2-Phospho-4-(cytidine 5'-diphospho)-2-C-methyl-D-erythritol. 4-(Cytidine 5'-diphospho)-2-C-methyl-D-erythritol + ATP <=> 2-Phospho-4-(cytidine 5'-diphospho)-2-C-methyl-D-erythritol + ADP (R05634, EC 2.7.1.148). Catalysed by 4-diphosphocytidyl-2-C-methyl-D-erythritol kinase: IY59_06635.
5) 2-Phospho-4-(cytidine 5'-diphospho)-2-C-methyl-D-erythritol <=> 2-C-Methyl-D-erythritol 2,4-cyclodiphosphate. 2-Phospho-4-(cytidine 5'-diphospho)-2-C-methyl-D-erythritol <=> 2-C-Methyl-D-erythritol 2,4-cyclodiphosphate + CMP (R05637, EC 4.6.1.12). Catalysed by 2-C-methyl-D-erythritol 2,4-cyclodiphosphate synthase: ispF (IY59_14665).
6) 2-C-Methyl-D-erythritol 2,4-cyclodiphosphate <=> 1-Hydroxy-2-methyl-2-butenyl 4-diphosphate. 2-C-Methyl-D-erythritol 2,4-cyclodiphosphate + 2 Reduced ferredoxin <=> 1-Hydroxy-2-methyl-2-butenyl 4-diphosphate + H2O + 2 Oxidized ferredoxin (R08689, EC 1.17.7.1). Catalysed by (E)-4-hydroxy-3-methylbut-2-enyl-diphosphate synthase: IY59_13035. Alternatively: 1-Hydroxy-2-methyl-2-butenyl 4-diphosphate + H2O + Oxidized flavodoxin <=> 2-C-Methyl-D-erythritol 2,4-cyclodiphosphate + Reduced flavodoxin (R10859, EC 1.17.7.3). Catalysed by (E)-4-hydroxy-3-methylbut-2-enyl-diphosphate synthase: IY59_13035.
7) 1-Hydroxy-2-methyl-2-butenyl 4-diphosphate <=> Isopentenyl diphosphate. 1-Hydroxy-2-methyl-2-butenyl 4-diphosphate + 2 Reduced ferredoxin + 2 H+ <=> Isopentenyl diphosphate + 2 Oxidized ferredoxin + H2O (R05884, EC 1.17.7.4). Catalysed by 4-hydroxy-3-methylbut-2-en-1-yl diphosphate reductase: ispH (IY59_00255).
8) Isopentenyl diphosphate <=> Dimethylallyl diphosphate (R01123, EC 5.3.3.2). Catalysed by isopentenyl-diphosphate Delta-isomerase: IY59_15250.

Reaction sequence 8
1) L-Glutamyl-tRNA(Glu) <=> (S)-4-Amino-5-oxopentanoate. Reaction R04109 (hemA), as in step 2 of reaction sequence 1.
2) (S)-4-Amino-5-oxopentanoate <=> 5-Aminolevulinate. Reaction R02272 (IY59_01055), as in step 3 of reaction sequence 1.
3) 5-Aminolevulinate <=> Porphobilinogen. Reaction R00036 (IY59_01845), as in step 4 of reaction sequence 1.
4) Porphobilinogen <=> Hydroxymethylbilane. Reaction R00084 (hemC), as in step 5 of reaction sequence 1.
5) Hydroxymethylbilane <=> Uroporphyrinogen III. Reaction R03165 (hemD), as in step 6 of reaction sequence 1.
6) Uroporphyrinogen III <=> Precorrin 2. 2 S-Adenosyl-L-methionine + Uroporphyrinogen III <=> 2 S-Adenosyl-L-homocysteine + Precorrin 2 (R03194, EC 2.1.1.107). Catalysed by uroporphyrin-III C-methyltransferase / precorrin-2 dehydrogenase / sirohydrochlorin ferrochelatase: cysG (IY59_17485); uroporphyrin-III C-methyltransferase: IY59_19775.
7) Precorrin 2 <=> Sirohydrochlorin. Precorrin 2 + NAD+ <=> Sirohydrochlorin + NADH + H+ (R03947, EC 1.3.1.76). Catalysed by uroporphyrin-III C-methyltransferase / precorrin-2 dehydrogenase / sirohydrochlorin ferrochelatase: cysG.
8) Sirohydrochlorin <=> Siroheme. Siroheme + 2 H+ <=> Fe2+ + Sirohydrochlorin (R02864, EC 4.99.1.4). Catalysed by uroporphyrin-III C-methyltransferase / precorrin-2 dehydrogenase / sirohydrochlorin ferrochelatase: cysG.

Reaction sequence 9
1) Chorismate <=> 4-Hydroxybenzoate. Reaction R01302 (ubiC), as in step 1 of reaction sequence 6.
2) 4-Hydroxybenzoate + all-trans-Polyprenyl diphosphate <=> 4-Hydroxy-3-polyprenylbenzoate. Reaction R05000 (ubiA), as in step 2 of reaction sequence 6.
3) 4-Hydroxy-3-polyprenylbenzoate <=> 2-Polyprenylphenol. Reaction R04985 (IY59_19975, IY59_12160, IY59_14625), as in step 3 of reaction sequence 6.
4) 2-Polyprenylphenol <=> 2-Polyprenyl-6-hydroxyphenol. 2-Polyprenylphenol + Prephenate + Acceptor <=> 2-Polyprenyl-6-hydroxyphenol + Phenylpyruvate + CO2 + Reduced acceptor (R13439, EC 1.97.1.15). Catalysed by 2-(all-trans-polyprenyl)phenol 6-hydroxylase (prephenate) UbiU: IY59_16430; 2-(all-trans-polyprenyl)phenol 6-hydroxylase (prephenate) UbiV: IY59_16435.
5) 2-Polyprenyl-6-hydroxyphenol <=> 2-Polyprenyl-6-methoxyphenol. Reaction R08769 (IY59_11735), as in step 5 of reaction sequence 6.
6) 2-Polyprenyl-6-methoxyphenol <=> 2-Methoxy-6-all-trans-polyprenyl-1,4-benzoquinol. 2-Polyprenyl-6-methoxyphenol + Prephenate + Acceptor <=> 2-Methoxy-6-all-trans-polyprenyl-1,4-benzoquinol + Phenylpyruvate + CO2 + Reduced acceptor (R13440, EC 1.97.1.15). Catalysed by 2-(all-trans-polyprenyl)phenol 6-hydroxylase (prephenate) UbiU: IY59_16430; 2-(all-trans-polyprenyl)phenol 6-hydroxylase (prephenate) UbiV: IY59_16435.
7) 2-Methoxy-6-all-trans-polyprenyl-1,4-benzoquinol <=> 5-Methoxy-2-methyl-3-(all-trans-polyprenyl)benzene-1,4-diol. Reaction R09737 (ubiE), as in step 7 of reaction sequence 6.
8) 5-Methoxy-2-methyl-3-(all-trans-polyprenyl)benzene-1,4-diol <=> 3-Demethylubiquinol. 5-Methoxy-2-methyl-3-(all-trans-polyprenyl)benzene-1,4-diol + Prephenate + Acceptor <=> 3-Demethylubiquinol + Phenylpyruvate + CO2 + Reduced acceptor (R13441, EC 1.97.1.15). Catalysed by 2-(all-trans-polyprenyl)phenol 6-hydroxylase (prephenate) UbiU: IY59_16430; 2-(all-trans-polyprenyl)phenol 6-hydroxylase (prephenate) UbiV: IY59_16435.
9) 3-Demethylubiquinol <=> Ubiquinol. Reaction R12657 (IY59_11735), as in step 9 of reaction sequence 6.

Reaction sequence 10
1) Phosphoenolpyruvate + D-Erythrose 4-phosphate <=> 2-Dehydro-3-deoxy-D-arabino-heptonate 7-phosphate. Phosphoenolpyruvate + D-Erythrose 4-phosphate + H2O <=> 2-Dehydro-3-deoxy-D-arabino-heptonate 7-phosphate + Orthophosphate (R01826, EC 2.5.1.54). Catalysed by 3-deoxy-7-phosphoheptulonate synthase: IY59_03725, IY59_08985, IY59_13500.
2) 2-Dehydro-3-deoxy-D-arabino-heptonate 7-phosphate <=> 3-Dehydroquinate. 2-Dehydro-3-deoxy-D-arabino-heptonate 7-phosphate <=> 3-Dehydroquinate + Orthophosphate (R03083, EC 4.2.3.4). Catalysed by 3-dehydroquinate synthase: aroB (IY59_17525).
3) 3-Dehydroquinate <=> 3-Dehydroshikimate. 3-Dehydroquinate <=> 3-Dehydroshikimate + H2O (R03084, EC 4.2.1.10). Catalysed by 3-dehydroquinate dehydratase I: IY59_08925.
4) 3-Dehydroshikimate <=> Shikimate. Shikimate + NADP+ <=> 3-Dehydroshikimate + NADPH + H+ (R02413, EC 1.1.1.25, 1.1.1.282). Catalysed by shikimate dehydrogenase: IY59_17105; quinate/shikimate dehydrogenase: IY59_08920.
5) Shikimate <=> Shikimate 3-phosphate. ATP + Shikimate <=> ADP + Shikimate 3-phosphate (R02412, EC 2.7.1.71). Catalysed by shikimate kinase: IY59_01935, aroK (IY59_17530).
6) Shikimate 3-phosphate <=> 5-O-(1-Carboxyvinyl)-3-phosphoshikimate. Phosphoenolpyruvate + Shikimate 3-phosphate <=> Orthophosphate + 5-O-(1-Carboxyvinyl)-3-phosphoshikimate (R03460, EC 2.5.1.19). Catalysed by 3-phosphoshikimate 1-carboxyvinyltransferase: IY59_04650.
7) 5-O-(1-Carboxyvinyl)-3-phosphoshikimate <=> Chorismate. 5-O-(1-Carboxyvinyl)-3-phosphoshikimate <=> Chorismate + Orthophosphate (R01714, EC 4.2.3.5). Catalysed by chorismate synthase: IY59_12305.

Reaction sequence 11
1) Chorismate <=> Anthranilate. Chorismate + Ammonia <=> Anthranilate + Pyruvate + H2O (R00985, EC 4.1.3.27). Catalysed by anthranilate synthase component I: IY59_06915; anthranilate synthase/phosphoribosyltransferase: IY59_06910. Alternatively: Chorismate + L-Glutamine <=> Anthranilate + Pyruvate + L-Glutamate (R00986, EC 4.1.3.27). Catalysed by anthranilate synthase component I: IY59_06915; anthranilate synthase/phosphoribosyltransferase: IY59_06910.
2) Anthranilate <=> N-(5-Phospho-D-ribosyl)anthranilate. N-(5-Phospho-D-ribosyl)anthranilate + Diphosphate <=> Anthranilate + 5-Phospho-alpha-D-ribose 1-diphosphate (R01073, EC 2.4.2.18). Catalysed by anthranilate synthase/phosphoribosyltransferase: IY59_06910.
3) N-(5-Phospho-D-ribosyl)anthranilate <=> 1-(2-Carboxyphenylamino)-1-deoxy-D-ribulose 5-phosphate (R03509, EC 5.3.1.24). Catalysed by indole-3-glycerol phosphate synthase / phosphoribosylanthranilate isomerase: IY59_06905.
4) 1-(2-Carboxyphenylamino)-1-deoxy-D-ribulose 5-phosphate <=> Indoleglycerol phosphate. 1-(2-Carboxyphenylamino)-1-deoxy-D-ribulose 5-phosphate <=> Indoleglycerol phosphate + CO2 + H2O (R03508, EC 4.1.1.48). Catalysed by indole-3-glycerol phosphate synthase / phosphoribosylanthranilate isomerase: IY59_06905.
5) Indoleglycerol phosphate <=> L-Tryptophan. L-Serine + Indoleglycerol phosphate <=> L-Tryptophan + D-Glyceraldehyde 3-phosphate + H2O (R02722, EC 4.2.1.20). Catalysed by tryptophan synthase alpha chain: IY59_06895; tryptophan synthase beta chain: IY59_06900.

Reaction sequence 12
1) Acetyl-CoA + Oxaloacetate <=> Citrate. Citrate + CoA <=> Acetyl-CoA + H2O + Oxaloacetate (R00351, EC 2.3.3.1, 2.3.3.5). Catalysed by citrate synthase: gltA (IY59_03560); 2-methylcitrate synthase: IY59_01830.
2) Citrate <=> cis-Aconitate. Citrate <=> cis-Aconitate + H2O (R01325, EC 4.2.1.3). Catalysed by aconitate hydratase: IY59_06975; aconitate hydratase 2 / 2-methylisocitrate dehydratase: IY59_00830.
3) cis-Aconitate <=> Isocitrate. Isocitrate <=> cis-Aconitate + H2O (R01900, EC 4.2.1.3). Catalysed by aconitate hydratase: IY59_06975; aconitate hydratase 2 / 2-methylisocitrate dehydratase: IY59_00830.
4) Isocitrate <=> Glyoxylate. Isocitrate <=> Succinate + Glyoxylate (R00479, EC 4.1.3.1). Catalysed by isocitrate/methylisocitrate lyase: IY59_21045.
5) Acetyl-CoA + Glyoxylate <=> (S)-Malate. (S)-Malate + CoA <=> Acetyl-CoA + H2O + Glyoxylate (R00472, EC 2.3.3.9). Catalysed by malate synthase: IY59_21040.
6) (S)-Malate <=> Oxaloacetate. (S)-Malate + NAD+ <=> Oxaloacetate + NADH + H+ (R00342, EC 1.1.1.37). Catalysed by malate dehydrogenase: IY59_16875.

Reaction sequence 13
1) L-Aspartate <=> 4-Phospho-L-aspartate. ATP + L-Aspartate <=> ADP + 4-Phospho-L-aspartate (R00480, EC 2.7.2.4). Catalysed by aspartate kinase: IY59_21140; bifunctional aspartokinase / homoserine dehydrogenase 1: thrA (IY59_00010); bifunctional aspartokinase / homoserine dehydrogenase 2: metL (IY59_20605).
2) 4-Phospho-L-aspartate <=> L-Aspartate 4-semialdehyde. L-Aspartate 4-semialdehyde + Orthophosphate + NADP+ <=> 4-Phospho-L-aspartate + NADPH + H+ (R02291, EC 1.2.1.11). Catalysed by aspartate-semialdehyde dehydrogenase: IY59_17785.
3) L-Aspartate 4-semialdehyde <=> L-Homoserine. L-Homoserine + NAD+ <=> L-Aspartate 4-semialdehyde + NADH + H+ (R01773, EC 1.1.1.3). Catalysed by bifunctional aspartokinase / homoserine dehydrogenase 1: thrA; bifunctional aspartokinase / homoserine dehydrogenase 2: metL. Alternatively: L-Homoserine + NADP+ <=> L-Aspartate 4-semialdehyde + NADPH + H+ (R01775, EC 1.1.1.3). Catalysed by bifunctional aspartokinase / homoserine dehydrogenase 1: thrA; bifunctional aspartokinase / homoserine dehydrogenase 2: metL.

This pathway is Biosynthesis of secondary metabolites - Salmonella enterica subsp. enterica serovar Enteritidis OLF-SE1-1019-1.
KEGG pathway senl01110
Class: Pathway map
